# Cardiolipin Biosynthesis CL(14:0/24:0/a-25:0/a-25:0) (SMP0299576)

Organism: Mus musculus
Category: Metabolite Pathway / Metabolic

## Summary
Cardiolipin (CL) is an important component of the inner mitochondrial membrane where it constitutes about 20% of the total lipid composition. It is essential for the optimal function of numerous enzymes that are involved in mitochondrial energy metabolism (Wikipedia). Cardiolipin biosynthesis occurs mainly in the mitochondria, but there also exists an alternative synthesis route for CDP-diacylglycerol that takes place in the endoplasmic reticulum. This second route may supplement this pathway. All membrane-localized enzymes are coloured dark green in the image. First, dihydroxyacetone phosphate (or glycerone phosphate) from glycolysis is used by the cytosolic enzyme glycerol-3-phosphate dehydrogenase [NAD(+)] to synthesize sn-glycerol 3-phosphate. Second, the mitochondrial outer membrane enzyme glycerol-3-phosphate acyltransferase esterifies an acyl-group to the sn-1 position of sn-glycerol 3-phosphate to form 1-acyl-sn-glycerol 3-phosphate (lysophosphatidic acid or LPA). Third, the enzyme 1-acyl-sn-glycerol-3-phosphate acyltransferase converts LPA into phosphatidic acid (PA or 1,2-diacyl-sn-glycerol 3-phosphate) by esterifying an acyl-group to the sn-2 position of the glycerol backbone. PA is then transferred to the inner mitochondrial membrane to continue cardiolipin synthesis. Fourth, magnesium-dependent phosphatidate cytidylyltransferase catalyzes the conversion of PA into CDP-diacylglycerol. Fifth, CDP-diacylglycerol--glycerol-3-phosphate 3-phosphatidyltransferase synthesizes phosphatidylglycerophosphate (PGP). Sixth, phosphatidylglycerophosphatase and protein-tyrosine phosphatase dephosphorylates PGP to form phosphatidylglycerol (PG). Last, cardiolipin synthase catalyzes the synthesis of cardiolipin by transferring a phosphatidyl group from a second CDP-diacylglycerol to PG. It requires a divalent metal cation cofactor.

## References
PMID 3027100, PMID 3755721, PMID 3015943, PMID 1721057, PMID 16682971, PMID 16141072